Cardiolipin Biosynthesis CL(a-13:0/a-25:0/a-15:0/i-24:0)[rac] (PW377269)

Organism: Homo sapiens
Category: Metabolic

Summary
Cardiolipin (CL) is an important component of the inner mitochondrial membrane where it constitutes about 20% of the total lipid composition. It is essential for the optimal function of numerous enzymes that are involved in mitochondrial energy metabolism (Wikipedia). Cardiolipin biosynthesis occurs mainly in the mitochondria, but there also exists an alternative synthesis route for CDP-diacylglycerol that takes place in the endoplasmic reticulum. This second route may supplement this pathway. All membrane-localized enzymes are coloured dark green in the image. First, dihydroxyacetone phosphate (or glycerone phosphate) from glycolysis is used by the cytosolic enzyme glycerol-3-phosphate dehydrogenase [NAD(+)] to synthesize sn-glycerol 3-phosphate. Second, the mitochondrial outer membrane enzyme glycerol-3-phosphate acyltransferase esterifies an acyl-group to the sn-1 position of sn-glycerol 3-phosphate to form 1-acyl-sn-glycerol 3-phosphate (lysophosphatidic acid or LPA). Third, the enzyme 1-acyl-sn-glycerol-3-phosphate acyltransferase converts LPA into phosphatidic acid (PA or 1,2-diacyl-sn-glycerol 3-phosphate) by esterifying an acyl-group to the sn-2 position of the glycerol backbone. PA is then transferred to the inner mitochondrial membrane to continue cardiolipin synthesis. Fourth, magnesium-dependent phosphatidate cytidylyltransferase catalyzes the conversion of PA into CDP-diacylglycerol. Fifth, CDP-diacylglycerol--glycerol-3-phosphate 3-phosphatidyltransferase synthesizes phosphatidylglycerophosphate (PGP). Sixth, phosphatidylglycerophosphatase and protein-tyrosine phosphatase dephosphorylates PGP to form phosphatidylglycerol (PG). Last, cardiolipin synthase catalyzes the synthesis of cardiolipin by transferring a phosphatidyl group from a second CDP-diacylglycerol to PG. It requires a divalent metal cation cofactor.

Reactions among these elements
1. Dihydroxyacetone phosphate + NADH => Glycerol 3-phosphate + NAD; enzyme: Glycerol-3-phosphate dehydrogenase [NAD(+)], cytoplasmic (GPD1)
2. Anteisotridecanoyl-CoA + Glycerol 3-phosphate => Coenzyme A + LysoPA(a-13:0/0:0); enzyme: Glycerol-3-phosphate acyltransferase (GPAM)
3. LysoPA(a-13:0/0:0) + Anteisopentacosanoyl-CoA => PA(a-13:0/a-25:0) + Coenzyme A; enzyme: 1-Acyl-sn-glycerol-3-phosphate acyltransferase epsilon (AGPAT5)
4. Cytidine triphosphate + PA(a-13:0/a-25:0) => Pyrophosphate + CDP-DG(a-13:0/a-25:0); enzyme: Phosphatidate cytidylyltransferase 2 (CDS2)
5. CDP-DG(a-13:0/a-25:0) + Glycerol 3-phosphate => PGP(a-13:0/a-25:0) + Cytidine monophosphate; enzyme: CDP-diacylglycerol--glycerol-3-phosphate 3-phosphatidyltransferase, mitochondrial (PGS1)

Proteins
Glycerol-3-phosphate dehydrogenase [NAD(+)], cytoplasmic (GPD1, P21695); 1-Acyl-sn-glycerol-3-phosphate acyltransferase epsilon (AGPAT5, Q9NUQ2); Phosphatidate cytidylyltransferase 2 (CDS2, O95674); CDP-diacylglycerol--glycerol-3-phosphate 3-phosphatidyltransferase, mitochondrial (PGS1, Q32NB8); Phosphatidylglycerophosphatase and protein-tyrosine phosphatase 1 (PTPMT1, Q8WUK0); Cardiolipin synthase (CRLS1, Q9UJA2); Glycerol-3-phosphate acyltransferase

Genes in the diagram
GPAM

Metabolites
Anteisopentacosanoyl-CoA; Anteisotridecanoyl-CoA; CDP-DG(a-13:0/a-25:0); CDP-DG(a-15:0/i-24:0); Coenzyme A; Cytidine monophosphate; Cytidine triphosphate; Dihydroxyacetone phosphate; Glycerol 3-phosphate; Hydrogen Ion; LysoPA(a-13:0/0:0); NAD; NADH; PA(a-13:0/a-25:0); PG(16:0/16:0); PGP(a-13:0/a-25:0); Phosphate; Pyrophosphate; Water

References
PMID 16678169, PMID 21173190, PMID 22409430, PMID 18238778